Organism: Homo sapiens
Category: Metabolic

## Reactions
1. NADH + Dihydroxyacetone phosphate + Hydrogen Ion => NAD + Glycerol 3-phosphate; enzyme: Glycerol-3-phosphate dehydrogenase [NAD(+)], cytoplasmic (GPD1)
2. Isoeicosanoyl-CoA + Glycerol 3-phosphate => Coenzyme A + LPA(i-20:0/0:0); enzyme: Glycerol-3-phosphate acyltransferase 1, mitochondrial (GPAM)
3. LPA(i-20:0/0:0) + Isohexadecanoyl-CoA => Coenzyme A + PA(i-20:0/i-16:0); enzyme: 1-acyl-sn-glycerol-3-phosphate acyltransferase alpha (AGPAT1)
4. Water + PA(i-20:0/i-16:0) => DG(i-20:0/i-16:0/0:0) + Phosphate; enzyme: Phosphatidate phosphatase LPIN1 (LPIN1)
5. DG(i-20:0/i-16:0/0:0) + Isoheptadecanoyl-CoA => Coenzyme A + TG(i-20:0/i-16:0/i-17:0); enzyme: Diacylglycerol O-acyltransferase 1 (DGAT1)

## Linked pathways
Glycolysis via Dihydroxyacetone phosphate

## Proteins
Glycerol-3-phosphate acyltransferase 1, mitochondrial (GPAM, Q9HCL2); Glycerol-3-phosphate dehydrogenase [NAD(+)], cytoplasmic (GPD1, P21695); 1-acyl-sn-glycerol-3-phosphate acyltransferase alpha (AGPAT1, Q99943); Diacylglycerol O-acyltransferase 1 (DGAT1, O75907); Phosphatidate phosphatase LPIN1 (LPIN1, Q14693)

## Metabolites
Coenzyme A; DG(i-20:0/i-16:0/0:0); Dihydroxyacetone phosphate; Glycerol 3-phosphate; Hydrogen Ion; Isoeicosanoyl-CoA; Isoheptadecanoyl-CoA; Isohexadecanoyl-CoA; LPA(i-20:0/0:0); NAD; NADH; PA(i-20:0/i-16:0); Phosphate; TG(i-20:0/i-16:0/i-17:0); Water

## Description
A triglyceride (TG, triacylglycerol, TAG, or triacylglyceride) is an ester derived from glycerol and three fatty acids. Triglycerides are the main constituents of body fat in humans and other animals, as well as vegetable fat. They are also present in the blood to enable the bidirectional transference of adipose fat and blood glucose from the liver, and are a major component of human skin oils. (Wikipedia) De novo biosynthesis of triglycerides is also known as the phosphatidic acid pathway, and it is mainly associated with the liver and adipose tissue. All membrane-localized enzymes are coloured dark green in the image. First, dihydroxyacetone phosphate (or glycerone phosphate) from glycolysis is used by the cytosolic enzyme glycerol-3-phosphate dehydrogenase [NAD(+)] to synthesize sn-glycerol 3-phosphate. Second, the mitochondrial outer membrane enzyme glycerol-3-phosphate acyltransferase esterifies an acyl-group to the sn-1 position of sn-glycerol 3-phosphate to form 1-acyl-sn-glycerol 3-phosphate (lysophosphatidic acid or LPA). The next three steps are localized to the endoplasmic reticulum membrane. The enzyme 1-acyl-sn-glycerol-3-phosphate acyltransferase converts LPA into phosphatidic acid (1,2-diacyl-sn-glycerol 3-phosphate) by esterifying an acyl-group to the sn-2 position of the glycerol backbone. Next, magnesium-dependent phosphatidate phosphatase catalyzes the conversion of phosphatidic acid into diacylglycerol. Last, the enzyme diacylglycerol O-acyltransferase synthesizes triacylglycerol from diacylglycerol and a fatty acyl-CoA.

## References
PMID 18238778, PMID 21873652, PMID 16214399, PMID 8944226, PMID 24549054, PMID 7772607, PMID 14702039, PMID 17974005

Pathway: De Novo Triacylglycerol Biosynthesis TG(i-20:0/i-16:0/i-17:0) (SMP0040498, PW041402)